Metabolic pathways - Nocardia mangyaensis (part 4 of 9)
KEGG pathway nsl01100
Organism: Nocardia mangyaensis (Prokaryotes > Bacteria > Actinomycetota > Nocardia)
Derived from the reference map by orthology, which does not show that the pathway is active here.

Leucine biosynthesis, 2-oxoisovalerate => 2-oxoisocaproate (module M00432, complete in this genome)
Step 2: alpha-Isopropylmalate => (2R,3S)-3-Isopropylmalate. alpha-Isopropylmalate <=> 2-Isopropylmaleate + H2O (R03968, EC 4.2.1.33). Catalysed by 3-isopropylmalate/(R)-2-methylmalate dehydratase large subunit: BOX37_21900; 3-isopropylmalate/(R)-2-methylmalate dehydratase small subunit: BOX37_21895. Then: (2R,3S)-3-Isopropylmalate <=> 2-Isopropylmaleate + H2O (R04001, EC 4.2.1.33). Catalysed by 3-isopropylmalate/(R)-2-methylmalate dehydratase large subunit: BOX37_21900; 3-isopropylmalate/(R)-2-methylmalate dehydratase small subunit: BOX37_21895.
Step 3: (2R,3S)-3-Isopropylmalate <=> 4-Methyl-2-oxopentanoate. (2R,3S)-3-Isopropylmalate + NAD+ <=> (2S)-2-Isopropyl-3-oxosuccinate + NADH + H+ (R04426, EC 1.1.1.85). Catalysed by 3-isopropylmalate dehydrogenase: BOX37_09705, BOX37_21935. Then: 4-Methyl-2-oxopentanoate + CO2 <=> (2S)-2-Isopropyl-3-oxosuccinate (R01652). Non-enzymatic.

dTDP-L-Rha biosynthesis, Glc-1P => dTDP-L-Rha (module M00793, complete in this genome)
Step 1: D-Glucose 1-phosphate <=> dTDP-glucose. dTTP + D-Glucose 1-phosphate <=> Diphosphate + dTDP-glucose (R02328, EC 2.7.7.24). Catalysed by glucose-1-phosphate thymidylyltransferase: BOX37_00920.
Step 2: dTDP-glucose <=> dTDP-4-oxo-6-deoxy-D-glucose. dTDP-glucose <=> dTDP-4-oxo-6-deoxy-D-glucose + H2O (R06513, EC 4.2.1.46). Catalysed by dTDP-glucose 4,6-dehydratase: BOX37_00935.
Step 3: dTDP-4-oxo-6-deoxy-D-glucose <=> dTDP-4-dehydro-beta-L-rhamnose (R06514, EC 5.1.3.13). Catalysed by dTDP-4-dehydrorhamnose 3,5-epimerase: BOX37_00915, BOX37_15310.
Step 4: dTDP-4-dehydro-beta-L-rhamnose <=> dTDP-L-rhamnose. dTDP-L-rhamnose + NADP+ <=> dTDP-4-dehydro-beta-L-rhamnose + NADPH + H+ (R02777, EC 1.1.1.133). Catalysed by dTDP-4-dehydrorhamnose reductase: BOX37_14870, BOX37_24715.

Glycogen biosynthesis, glucose-1P => glycogen/starch (module M00854, complete in this genome)
Step 1: D-Glucose 1-phosphate <=> UDP-glucose. Reaction R00289 (BOX37_09135, BOX37_28440), as in step 3 of module M00549.
Step 2: UDP-glucose <=> Amylose. UDP-glucose + Amylose <=> UDP + Amylose (R00292, EC 2.4.1.11). Catalysed by glycogen synthase: BOX37_22940.
Step 3: From the substrate of step 1: D-Glucose 1-phosphate <=> ADP-glucose. ATP + D-Glucose 1-phosphate <=> Diphosphate + ADP-glucose (R00948, EC 2.7.7.27). Catalysed by glucose-1-phosphate adenylyltransferase: BOX37_25400.
Step 4: ADP-glucose <=> Amylose. Reaction R02421. No gene is listed for this step.
Step 5: Amylose <=> Starch (R02110, EC 2.4.1.18). Catalysed by 1,4-alpha-glucan branching enzyme: BOX37_25390; 1,4-alpha-glucan branching enzyme: BOX37_22935.

Lipoic acid biosynthesis, plants and bacteria, octanoyl-ACP => dihydrolipoyl-E2/H (module M00881, complete in this genome)
Step 1: Octanoyl-[acp] <=> [Lipoyl-carrier protein E2]-N6-octanoyl-L-lysine. Octanoyl-[acp] + Lipoyl-carrier protein E2 <=> [Lipoyl-carrier protein E2]-N6-octanoyl-L-lysine + Acyl-carrier protein (R12427, EC 2.3.1.181). Catalysed by lipoyl(octanoyl) transferase: BOX37_08640.
Step 2: [Lipoyl-carrier protein E2]-N6-octanoyl-L-lysine <=> Enzyme N6-(dihydrolipoyl)lysine. [Lipoyl-carrier protein E2]-N6-octanoyl-L-lysine + [Fe-S] cluster scaffold protein carrying a [4Fe-4S]2+ cluster + 2 S-Adenosyl-L-methionine + 2 Reduced [2Fe-2S] ferredoxin + 8 H+ <=> Enzyme N6-(dihydrolipoyl)lysine + [Fe-S] cluster scaffold protein + 2 Hydrogen sulfide + 4 Fe2+ + 2 L-Methionine + 2 5'-Deoxyadenosine + 2 Oxidized [2Fe-2S] ferredoxin (R12423, EC 2.8.1.8). Catalysed by lipoyl synthase: BOX37_08635.
Step 3: From the substrate of step 1: Octanoyl-[acp] <=> [Glycine cleavage system H]-N6-octanoyl-L-lysine. Octanoyl-[acp] + Glycine cleavage system H <=> [Glycine cleavage system H]-N6-octanoyl-L-lysine + Acyl-carrier protein (R12428, EC 2.3.1.181). Catalysed by lipoyl(octanoyl) transferase: BOX37_08640.
Step 4: [Glycine cleavage system H]-N6-octanoyl-L-lysine <=> Dihydrolipoylprotein. [Glycine cleavage system H]-N6-octanoyl-L-lysine + [Fe-S] cluster scaffold protein carrying a [4Fe-4S]2+ cluster + 2 S-Adenosyl-L-methionine + 2 Reduced [2Fe-2S] ferredoxin + 8 H+ <=> Dihydrolipoylprotein + [Fe-S] cluster scaffold protein + 2 Hydrogen sulfide + 4 Fe2+ + 2 L-Methionine + 2 5'-Deoxyadenosine + 2 Oxidized [2Fe-2S] ferredoxin (R12424, EC 2.8.1.8). Catalysed by lipoyl synthase: BOX37_08635.

Serine biosynthesis, glycerate-3P => serine (module M00020, complete in this genome)
Step 1: 3-Phospho-D-glycerate <=> 3-Phosphonooxypyruvate. 3-Phospho-D-glycerate + NAD+ <=> 3-Phosphonooxypyruvate + NADH + H+ (R01513, EC 1.1.1.95). Catalysed by D-3-phosphoglycerate dehydrogenase / 2-oxoglutarate reductase: BOX37_21940.
Step 2: 3-Phosphonooxypyruvate <=> O-Phospho-L-serine. O-Phospho-L-serine + 2-Oxoglutarate <=> 3-Phosphonooxypyruvate + L-Glutamate (R04173, EC 2.6.1.52). Catalysed by phosphoserine aminotransferase: BOX37_03140.
Step 3: O-Phospho-L-serine <=> L-Serine. O-Phospho-L-serine + H2O <=> L-Serine + Orthophosphate (R00582, EC 3.1.3.3). Catalysed by phosphoserine phosphatase: BOX37_23010.

C10-C20 isoprenoid biosynthesis, bacteria (module M00364, complete in this genome)
Step 1: Dimethylallyl diphosphate + Isopentenyl diphosphate <=> Geranyl diphosphate. Dimethylallyl diphosphate + Isopentenyl diphosphate <=> Diphosphate + Geranyl diphosphate (R01658, EC 2.5.1.1). Catalysed by geranylgeranyl diphosphate synthase, type I: BOX37_08980, BOX37_19890, BOX37_26715.
Step 2: Geranyl diphosphate + Isopentenyl diphosphate <=> trans,trans-Farnesyl diphosphate. Geranyl diphosphate + Isopentenyl diphosphate <=> Diphosphate + trans,trans-Farnesyl diphosphate (R02003, EC 2.5.1.10). Catalysed by geranylgeranyl diphosphate synthase, type I: BOX37_08980, BOX37_19890, BOX37_26715.
Step 3: trans,trans-Farnesyl diphosphate + Isopentenyl diphosphate <=> Geranylgeranyl diphosphate. trans,trans-Farnesyl diphosphate + Isopentenyl diphosphate <=> Diphosphate + Geranylgeranyl diphosphate (R02061, EC 2.5.1.29). Catalysed by geranylgeranyl diphosphate synthase, type I: BOX37_08980, BOX37_19890, BOX37_26715.

Proline biosynthesis, glutamate => proline (module M00015, complete in this genome)
Step 1: L-Glutamate <=> L-Glutamyl 5-phosphate. ATP + L-Glutamate <=> ADP + L-Glutamyl 5-phosphate (R00239, EC 2.7.2.11). Catalysed by glutamate 5-kinase: BOX37_06720.
Step 2: L-Glutamyl 5-phosphate <=> L-Glutamate 5-semialdehyde. L-Glutamate 5-semialdehyde + Orthophosphate + NADP+ <=> L-Glutamyl 5-phosphate + NADPH + H+ (R03313, EC 1.2.1.41). Catalysed by glutamate-5-semialdehyde dehydrogenase: BOX37_06785.
Step 3: L-Glutamate 5-semialdehyde <=> (S)-1-Pyrroline-5-carboxylate. L-Glutamate 5-semialdehyde <=> (S)-1-Pyrroline-5-carboxylate + H2O (R03314). Non-enzymatic.
Step 4: (S)-1-Pyrroline-5-carboxylate <=> L-Proline. L-Proline + NADP+ <=> (S)-1-Pyrroline-5-carboxylate + NADPH + H+ (R01251, EC 1.5.1.2). Catalysed by pyrroline-5-carboxylate reductase: BOX37_29615.

Propanoyl-CoA metabolism, propanoyl-CoA => succinyl-CoA (module M00741, complete in this genome)
Step 1: Propanoyl-CoA <=> (S)-Methylmalonyl-CoA. ATP + Propanoyl-CoA + HCO3- <=> ADP + Orthophosphate + (S)-Methylmalonyl-CoA (R01859, EC 6.4.1.3). Catalysed by acetyl-CoA/propionyl-CoA/long-chain acyl-CoA carboxylase, biotin carboxylase, biotin carboxyl carrier protein: BOX37_04845; acetyl-CoA/propionyl-CoA carboxylase carboxyl transferase subunit: BOX37_07855; propionyl-CoA/long-chain acyl-CoA carboxylase carboxyl transferase subunit: BOX37_04870.
Step 2: (S)-Methylmalonyl-CoA <=> (R)-Methylmalonyl-CoA. (R)-Methylmalonyl-CoA <=> (S)-Methylmalonyl-CoA (R02765, EC 5.1.99.1). Catalysed by methylmalonyl-CoA/ethylmalonyl-CoA epimerase: BOX37_12990, BOX37_25235.
Step 3: (R)-Methylmalonyl-CoA <=> Succinyl-CoA (R00833, EC 5.4.99.2). Catalysed by methylmalonyl-CoA mutase: BOX37_16830, BOX37_16835; methylmalonyl-CoA mutase, N-terminal domain: BOX37_18510; methylmalonyl-CoA mutase, C-terminal domain: BOX37_18505.

Dissimilatory nitrate reduction, nitrate => ammonia (module M00530, complete in this genome)
Step 1: Nitrate <=> Nitrite. Nitrite + Acceptor + H2O <=> Nitrate + Reduced acceptor (R00798, EC 1.7.99.-). Catalysed by nitrate reductase / nitrite oxidoreductase, alpha subunit: BOX37_24040; nitrate reductase / nitrite oxidoreductase, beta subunit: BOX37_24045; nitrate reductase gamma subunit: BOX37_24055. Alternatively: Nitrate + Hydroquinone <=> Nitrite + Quinone + H2O (R09497, EC 1.7.5.1). Catalysed by nitrate reductase / nitrite oxidoreductase, alpha subunit: BOX37_24040; nitrate reductase / nitrite oxidoreductase, beta subunit: BOX37_24045; nitrate reductase gamma subunit: BOX37_24055.
Step 2: Nitrite <=> Ammonia. Ammonia + 3 NAD+ + 2 H2O <=> Nitrite + 3 NADH + 3 H+ (R00787, EC 1.7.1.15). Catalysed by nitrite reductase (NADH) large subunit: BOX37_24145; nitrite reductase (NADH) small subunit: BOX37_24140.

Phosphatidylethanolamine (PE) biosynthesis, PA => PS => PE (module M00093, complete in this genome)
Step 1: Phosphatidate <=> CDP-diacylglycerol. CTP + Phosphatidate <=> Diphosphate + CDP-diacylglycerol (R01799, EC 2.7.7.41). Catalysed by phosphatidate cytidylyltransferase: BOX37_21505.
Step 2: CDP-diacylglycerol <=> Phosphatidylserine. CDP-diacylglycerol + L-Serine <=> CMP + Phosphatidylserine (R01800, EC 2.7.8.8). Catalysed by CDP-diacylglycerol---serine O-phosphatidyltransferase: BOX37_30265.
Step 3: Phosphatidylserine <=> Phosphatidylethanolamine. Phosphatidylserine <=> Phosphatidylethanolamine + CO2 (R02055, EC 4.1.1.65). Catalysed by phosphatidylserine decarboxylase: BOX37_30270.

GDP-Man biosynthesis, Fru-6P => GDP-Man (module M01000, complete in this genome)
Step 1: D-Fructose 6-phosphate <=> D-Mannose 6-phosphate. D-Mannose 6-phosphate <=> D-Fructose 6-phosphate (R00772, EC 5.3.1.8). Catalysed by mannose-6-phosphate isomerase: BOX37_24670.
Step 2: D-Mannose 6-phosphate <=> D-Mannose 1-phosphate (R01818, EC 5.4.2.8). Catalysed by phosphomannomutase: BOX37_04730, BOX37_24660.
Step 3: D-Mannose 1-phosphate <=> GDP-mannose. GTP + D-Mannose 1-phosphate <=> Diphosphate + GDP-mannose (R00885, EC 2.7.7.13). Catalysed by mannose-1-phosphate guanylyltransferase: BOX37_24725.

Phosphate acetyltransferase-acetate kinase pathway, acetyl-CoA => acetate (module M00579, complete in this genome)
Step 1: Acetyl-CoA <=> Acetyl phosphate. Acetyl-CoA + Orthophosphate <=> CoA + Acetyl phosphate (R00230, EC 2.3.1.8). Catalysed by phosphate acetyltransferase: BOX37_30585.
Step 2: Acetyl phosphate <=> Acetate. ATP + Acetate <=> ADP + Acetyl phosphate (R00315, EC 2.7.2.1). Catalysed by acetate kinase: BOX37_30580.

Proline degradation, proline => glutamate (module M00970, complete in this genome)
Step 1: L-Proline <=> (S)-1-Pyrroline-5-carboxylate. L-Proline + Quinone <=> (S)-1-Pyrroline-5-carboxylate + Hydroquinone (R01253, EC 1.5.5.2). Catalysed by proline dehydrogenase: BOX37_15005.
Step 2: (S)-1-Pyrroline-5-carboxylate <=> L-Glutamate 5-semialdehyde. L-Glutamate 5-semialdehyde <=> (S)-1-Pyrroline-5-carboxylate + H2O (R03314). Non-enzymatic.
Step 3: L-Glutamate 5-semialdehyde <=> L-Glutamate. L-Glutamate 5-semialdehyde + NADP+ + H2O <=> L-Glutamate + NADPH + H+ (R13148, EC 1.2.1.88). Catalysed by 1-pyrroline-5-carboxylate dehydrogenase: BOX37_15010, BOX37_25505.

UDP-Galf biosynthesis, UDP-Glc => UDP-Galf (module M01004, complete in this genome)
Step 1: UDP-glucose <=> UDP-alpha-D-galactose (R00291, EC 5.1.3.2). Catalysed by UDP-glucose 4-epimerase: BOX37_20580, BOX37_29605.
Step 2: UDP-alpha-D-galactose <=> UDP-alpha-D-galactofuranose (R00505, EC 5.4.99.9). Catalysed by UDP-galactopyranose mutase: BOX37_00710.

Meromycolic acid biosynthesis, initiation and elongation FAS II (KasA and KasB) (module M00886, partly present)
Step 1: Acetyl-CoA <=> Malonyl-CoA. Reaction R00742 (BOX37_04845, BOX37_07855), as in step 1 of module M00885.
Step 2: Malonyl-CoA + Acyl-carrier protein <=> Malonyl-[acyl-carrier protein]. Reaction R01626 (BOX37_07840, BOX37_06080), as in step 2 of module M00885.
Step 3: Long-chain acyl-CoA + Malonyl-[acyl-carrier protein] => Long-chain 3-oxoacyl-[acyl-carrier protein]. Reaction R13257 (BOX37_05545, BOX37_30280, BOX37_30855), as in step 3 of module M00885.
Step 4: From the product of step 2: Long-chain acyl-[acyl-carrier protein] + Malonyl-[acyl-carrier protein] => Long-chain 3-oxoacyl-[acyl-carrier protein]. Reaction R13258 (BOX37_05410, BOX37_07850, BOX37_30445), as in step 4 of module M00885.
Step 5: Long-chain 3-oxoacyl-[acyl-carrier protein] => Long-chain (3R)-3-hydroxyacyl-[acyl-carrier protein]. Reaction R13259 (BOX37_18750), as in step 5 of module M00885.
Step 6: Long-chain (3R)-3-hydroxyacyl-[acyl-carrier protein] => Long-chain trans-2-enoyl-[acyl-carrier protein]. Reaction R13260 (BOX37_12080, BOX37_29300), as in step 6 of module M00885.
Step 7: Long-chain trans-2-enoyl-[acyl-carrier protein] => Long-chain acyl-[acyl-carrier protein]. Reaction R13261 (BOX37_18745), as in step 7 of module M00885.
Step 8: From the product of step 2: Very-long-chain acyl-[acyl-carrier protein] + Malonyl-[acyl-carrier protein] => Very-long-chain 3-oxoacyl-[acyl-carrier protein]. Reaction R13262 (BOX37_05410, BOX37_07850, BOX37_30445), as in step 8 of module M00885.
Step 9: Very-long-chain 3-oxoacyl-[acyl-carrier protein] => Very-long-chain (3R)-3-hydroxyacyl-[acyl-carrier protein]. Reaction R13263 (BOX37_18750), as in step 9 of module M00885.
Step 10: Very-long-chain (3R)-3-hydroxyacyl-[acyl-carrier protein] => Very-long-chain trans-2-enoyl-[acyl-carrier protein]. Reaction R13264 (BOX37_12080, BOX37_29300), as in step 10 of module M00885.
Step 11: Very-long-chain trans-2-enoyl-[acyl-carrier protein] => Very-long-chain acyl-[acyl-carrier protein]. Reaction R13265 (BOX37_18745), as in step 11 of module M00885.
Step 12: From the product of step 2: Ultra-long-chain mono-unsaturated acyl-[acyl-carrier protein] + Malonyl-[acyl-carrier protein] <=> Ultra-long-chain mono-unsaturated 3-oxo-fatty acyl-[acyl-carrier protein]. Reaction R13266 (BOX37_05410, BOX37_07850, BOX37_30445), as in step 12 of module M00885.
Step 13: Ultra-long-chain mono-unsaturated 3-oxo-fatty acyl-[acyl-carrier protein] <=> Ultra-long-chain mono-unsaturated (3R)-3-hydroxyacyl-[acyl-carrier protein]. Reaction R13267 (BOX37_18750), as in step 13 of module M00885.
Step 14: Ultra-long-chain mono-unsaturated (3R)-3-hydroxyacyl-[acyl-carrier protein] <=> Ultra-long-chain mono-unsaturated trans-2-enoyl-[acyl-carrier protein]. Reaction R13268 (BOX37_12080, BOX37_29300), as in step 14 of module M00885.
Step 15: Ultra-long-chain mono-unsaturated trans-2-enoyl-[acyl-carrier protein] <=> Ultra-long-chain mono-unsaturated acyl-[acyl-carrier protein]. Reaction R13269 (BOX37_18745), as in step 15 of module M00885.
Step 16: From the product of step 2: Ultra-long-chain di-unsaturated acyl-[acyl-carrier protein] + Malonyl-[acyl-carrier protein] <=> Ultra-long-chain di-unsaturated 3-oxo-fatty acyl-[acyl-carrier protein]. Reaction R13270. No gene is listed for this step.
Step 17: Ultra-long-chain di-unsaturated 3-oxo-fatty acyl-[acyl-carrier protein] <=> Ultra-long-chain di-unsaturated (3R)-3-hydroxyacyl-[acyl-carrier protein]. Ultra-long-chain di-unsaturated (3R)-3-hydroxyacyl-[acyl-carrier protein] + NADP+ <=> Ultra-long-chain di-unsaturated 3-oxo-fatty acyl-[acyl-carrier protein] + NADPH + H+ (R13271, EC 1.1.1.-). Catalysed by meromycolic acid 3-oxoacyl-[acyl-carrier protein] reductase: BOX37_18750.
Step 18: Ultra-long-chain di-unsaturated (3R)-3-hydroxyacyl-[acyl-carrier protein] <=> Ultra-long-chain di-unsaturated trans-2-enoyl-[acyl-carrier protein]. Reaction R13272. No gene is listed for this step.
Step 19: Ultra-long-chain di-unsaturated trans-2-enoyl-[acyl-carrier protein] <=> Ultra-long-chain di-unsaturated acyl-[acyl-carrier protein]. Ultra-long-chain di-unsaturated acyl-[acyl-carrier protein] + NAD+ <=> Ultra-long-chain di-unsaturated trans-2-enoyl-[acyl-carrier protein] + NADH + H+ (R13273, EC 1.3.1.118). Catalysed by meromycolic acid enoyl-[acyl-carrier protein] reductase: BOX37_18745.

Cobalamin biosynthesis, aerobic, uroporphyrinogen III => precorrin 2 => cobyrinate a,c-diamide (module M00925, partly present)
Step 1: Uroporphyrinogen III <=> Precorrin 2. Reaction R03194 (BOX37_21180, BOX37_29570), as in step 6 of module M00846.
Step 2: Precorrin 2 <=> Precorrin 3A. S-Adenosyl-L-methionine + Precorrin 2 <=> S-Adenosyl-L-homocysteine + Precorrin 3A + H+ (R03948, EC 2.1.1.130). Catalysed by precorrin-2 C20-methyltransferase / precorrin-3B C17-methyltransferase: BOX37_11645.
Step 3: Precorrin 3A <=> Precorrin 3B. Precorrin 3A + Oxygen + NADH + H+ <=> Precorrin 3B + NAD+ + H2O (R05217, EC 1.14.13.83). Catalysed by precorrin-3B synthase: BOX37_11665.
Step 4: Precorrin 3B <=> Precorrin 4. S-Adenosyl-L-methionine + Precorrin 3B <=> S-Adenosyl-L-homocysteine + Precorrin 4 (R05180, EC 2.1.1.131). Catalysed by precorrin-2 C20-methyltransferase / precorrin-3B C17-methyltransferase: BOX37_11645.
Step 5: Precorrin 4 <=> Precorrin 5. S-Adenosyl-L-methionine + Precorrin 4 <=> S-Adenosyl-L-homocysteine + Precorrin 5 (R05181, EC 2.1.1.133). Catalysed by precorrin-4/cobalt-precorrin-4 C11-methyltransferase: BOX37_28850.
Step 6: Precorrin 5 <=> Precorrin 6X. Precorrin 6X + Acetate + S-Adenosyl-L-homocysteine <=> Precorrin 5 + S-Adenosyl-L-methionine + H2O (R05219, EC 2.1.1.152). Catalysed by precorrin-6A synthase: BOX37_28725.
Step 7: Precorrin 6X <=> Precorrin 6Y. Precorrin 6Y + NADP+ <=> Precorrin 6X + NADPH + H+ (R05150, EC 1.3.1.54). Catalysed by precorrin-6A/cobalt-precorrin-6A reductase: BOX37_11635.
Step 8: Precorrin 6Y <=> Precorrin 8X. 2 S-Adenosyl-L-methionine + Precorrin 6Y <=> 2 S-Adenosyl-L-homocysteine + Precorrin 8X + CO2 (R05149, EC 2.1.1.132). Catalysed by precorrin-6B C5,15-methyltransferase / cobalt-precorrin-6B C5,C15-methyltransferase: BOX37_11625.
Step 9: Precorrin 8X <=> Hydrogenobyrinate (R05177, EC 5.4.99.61). Catalysed by precorrin-8X/cobalt-precorrin-8 methylmutase: cobH (BOX37_11650).
Step 10: Hydrogenobyrinate <=> Hydrogenobyrinate a,c diamide. Hydrogenobyrinate + 2 L-Glutamine + 2 ATP + 2 H2O <=> Hydrogenobyrinate a,c diamide + 2 Orthophosphate + 2 L-Glutamate + 2 ADP (R05224, EC 6.3.5.9). Catalysed by cobyrinic acid a,c-diamide synthase: BOX37_21210.
Step 11: Hydrogenobyrinate a,c diamide <=> Cob(II)yrinate a,c diamide. Hydrogenobyrinate a,c diamide + Cobalt ion + ATP + H2O <=> Cob(II)yrinate a,c diamide + Orthophosphate + ADP + H+ (R05227, EC 6.6.1.2). Catalysed by cobaltochelatase CobN: BOX37_11680.

Methionine biosynthesis, aspartate => homoserine => methionine (module M00017, partly present)
Step 1: L-Aspartate <=> 4-Phospho-L-aspartate. Reaction R00480 (BOX37_01420, BOX37_10385), as in step 1 of module M00016.
Step 2: 4-Phospho-L-aspartate <=> L-Aspartate 4-semialdehyde. Reaction R02291 (BOX37_01425), as in step 2 of module M00016.
Step 3: L-Aspartate 4-semialdehyde <=> L-Homoserine. Reaction R01773 (BOX37_05270, BOX37_10380), as in step 3 of module M00018. Alternatively: Reaction R01775 (BOX37_05270, BOX37_10380), as in step 3 of module M00018.
Step 4: L-Homoserine <=> O-Succinyl-L-homoserine. Succinyl-CoA + L-Homoserine <=> CoA + O-Succinyl-L-homoserine (R01777, EC 2.3.1.46). Catalysed by homoserine O-acetyltransferase/O-succinyltransferase: BOX37_04510.
Step 5: O-Succinyl-L-homoserine <=> L-Cystathionine. O-Succinyl-L-homoserine + L-Cysteine <=> L-Cystathionine + Succinate (R03260, EC 2.5.1.48). Catalysed by cystathionine gamma-synthase: BOX37_25965.
Step 6: From the product of step 3: L-Homoserine <=> O-Phospho-L-homoserine. Reaction R01771 (BOX37_05280), as in step 4 of module M00018.
Step 7: O-Phospho-L-homoserine <=> L-Cystathionine. Reaction R13363. No gene is listed for this step.
Step 8: L-Cystathionine <=> L-Homocysteine. Reaction R01286. No gene is listed for this step.
Step 9: L-Homocysteine <=> L-Methionine. 5-Methyltetrahydrofolate + L-Homocysteine <=> Tetrahydrofolate + L-Methionine (R00946, EC 2.1.1.13). Catalysed by 5-methyltetrahydrofolate--homocysteine methyltransferase: BOX37_11365. Alternatively: 5-Methyltetrahydropteroyltri-L-glutamate + L-Homocysteine <=> Tetrahydropteroyltri-L-glutamate + L-Methionine (R04405, EC 2.1.1.14). Catalysed by 5-methyltetrahydropteroyltriglutamate--homocysteine methyltransferase: BOX37_21810, BOX37_29955.

Reductive citrate cycle (Arnon-Buchanan cycle) (module M00173, partly present)
Step 1: Acetyl-CoA <=> Pyruvate. Reaction R01196 or R10866. No gene is listed for this step.
Step 2: Pyruvate <=> Phosphoenolpyruvate. ATP + Pyruvate + H2O <=> AMP + Phosphoenolpyruvate + Orthophosphate (R00199, EC 2.7.9.2). Catalysed by pyruvate, water dikinase: BOX37_14005.
Step 3: Phosphoenolpyruvate <=> Oxaloacetate. Orthophosphate + Oxaloacetate <=> H2O + Phosphoenolpyruvate + CO2 (R00345, EC 4.1.1.31). Catalysed by phosphoenolpyruvate carboxylase: BOX37_09960.
  Alternative to steps 2-3: Pyruvate <=> Oxaloacetate. ATP + Pyruvate + HCO3- <=> ADP + Orthophosphate + Oxaloacetate (R00344, EC 6.4.1.1). Catalysed by pyruvate carboxylase: BOX37_21805.
Step 4: Oxaloacetate <=> (S)-Malate. Reaction R00342. No gene is listed for this step.
Step 5: (S)-Malate <=> Fumarate. Reaction R01082 (BOX37_11285, aspA), as in step 9 of module M00009.
Step 6: Fumarate <=> Succinate. Reaction R02164 (BOX37_04670, BOX37_32085, BOX37_04665, BOX37_32090, BOX37_04680, BOX37_04675), as in step 8 of module M00009.
Step 7: Succinate <=> Succinyl-CoA. Reaction R00405 (BOX37_28610, BOX37_28615), as in step 7 of module M00009.
Step 8: Succinyl-CoA <=> 2-Oxoglutarate. Reaction R01197. No gene is listed for this step.
Step 9: 2-Oxoglutarate <=> Isocitrate. Reaction R00267 (BOX37_04520), as in step 3 of module M00009.
Step 10: Isocitrate <=> cis-Aconitate. Reaction R01900 (BOX37_18785), as in step 2 of module M00009.
Step 11: cis-Aconitate <=> Citrate. Reaction R01325 (BOX37_18785), as in step 2 of module M00009.
Step 12: Citrate <=> (3S)-Citryl-CoA. Reaction R01322. No gene is listed for this step.
Step 13: (3S)-Citryl-CoA <=> Oxaloacetate + Acetyl-CoA. Reaction R00354. No gene is listed for this step.

Leucine degradation, leucine => acetoacetate + acetyl-CoA (module M00036, partly present)
Step 1: L-Leucine <=> 4-Methyl-2-oxopentanoate. L-Leucine + 2-Oxoglutarate <=> 4-Methyl-2-oxopentanoate + L-Glutamate (R01090, EC 2.6.1.42). Catalysed by branched-chain amino acid aminotransferase: BOX37_01430, BOX37_08760.
Step 2: 4-Methyl-2-oxopentanoate + Enzyme N6-(lipoyl)lysine => [Dihydrolipoyllysine-residue (2-methylpropanoyl)transferase] S-(3-methylbutanoyl)dihydrolipoyllysine. 4-Methyl-2-oxopentanoate + Thiamin diphosphate <=> 3-Methyl-1-hydroxybutyl-ThPP + CO2 (R07601, EC 1.2.4.4). Catalysed by 2-oxoisovalerate dehydrogenase E1 component subunit alpha: BOX37_05075; 2-oxoisovalerate dehydrogenase E1 component subunit beta: BOX37_05070; 2-oxoisovalerate dehydrogenase E1 component: BOX37_19005. Then: 3-Methyl-1-hydroxybutyl-ThPP + Enzyme N6-(lipoyl)lysine <=> [Dihydrolipoyllysine-residue (2-methylpropanoyl)transferase] S-(3-methylbutanoyl)dihydrolipoyllysine + Thiamin diphosphate (R07602, EC 1.2.4.4). Catalysed by 2-oxoisovalerate dehydrogenase E1 component subunit alpha: BOX37_05075; 2-oxoisovalerate dehydrogenase E1 component subunit beta: BOX37_05070; 2-oxoisovalerate dehydrogenase E1 component: BOX37_19005.
Step 3: [Dihydrolipoyllysine-residue (2-methylpropanoyl)transferase] S-(3-methylbutanoyl)dihydrolipoyllysine <=> 3-Methylbutanoyl-CoA + Enzyme N6-(dihydrolipoyl)lysine. 3-Methylbutanoyl-CoA + Enzyme N6-(dihydrolipoyl)lysine <=> CoA + [Dihydrolipoyllysine-residue (2-methylpropanoyl)transferase] S-(3-methylbutanoyl)dihydrolipoyllysine (R04097, EC 2.3.1.168). Catalysed by 2-oxoisovalerate dehydrogenase E2 component (dihydrolipoyl transacylase): BOX37_05065.
Step 4: Enzyme N6-(dihydrolipoyl)lysine <=> Enzyme N6-(lipoyl)lysine. Reaction R07618 (BOX37_20080, BOX37_30195), as in step 6 of module M00009.
Step 5: From the product of step 3: 3-Methylbutanoyl-CoA <=> 3-Methylcrotonyl-CoA. 3-Methylbutanoyl-CoA + FAD <=> 3-Methylcrotonyl-CoA + FADH2 (R04095, EC 1.3.8.7). Catalysed by acyl-CoA dehydrogenase: BOX37_00055, BOX37_02030, BOX37_10430, BOX37_14560, BOX37_15480, BOX37_17125, BOX37_18385, BOX37_18410, BOX37_21100, BOX37_23755, BOX37_30510.
Step 6: 3-Methylcrotonyl-CoA <=> 3-Methylglutaconyl-CoA. ATP + 3-Methylcrotonyl-CoA + HCO3- <=> ADP + Orthophosphate + 3-Methylglutaconyl-CoA (R04138, EC 6.4.1.4). Catalysed by 3-methylcrotonyl-CoA carboxylase alpha subunit: BOX37_28915; 3-methylcrotonyl-CoA carboxylase beta subunit: BOX37_28910.
Step 7: 3-Methylglutaconyl-CoA <=> (S)-3-Hydroxy-3-methylglutaryl-CoA. Reaction R02085. No gene is listed for this step.
Step 8: (S)-3-Hydroxy-3-methylglutaryl-CoA <=> Acetoacetate. (S)-3-Hydroxy-3-methylglutaryl-CoA <=> Acetyl-CoA + Acetoacetate (R01360, EC 4.1.3.4). Catalysed by hydroxymethylglutaryl-CoA lyase: BOX37_24790.

Menaquinone biosynthesis, chorismate (+ polyprenyl-PP) => menaquinol (module M00116, partly present)
Step 1: Chorismate <=> Isochorismate (R01717, EC 5.4.4.2). Catalysed by isochorismate synthase: BOX37_04990, BOX37_31425.
Step 2: Isochorismate <=> 2-Succinyl-5-enolpyruvyl-6-hydroxy-3-cyclohexene-1-carboxylate. Isochorismate + 2-Oxoglutarate <=> 2-Succinyl-5-enolpyruvyl-6-hydroxy-3-cyclohexene-1-carboxylate + CO2 (R08165, EC 2.2.1.9). Catalysed by 2-succinyl-5-enolpyruvyl-6-hydroxy-3-cyclohexene-1-carboxylate synthase: BOX37_29400.
Step 3: 2-Succinyl-5-enolpyruvyl-6-hydroxy-3-cyclohexene-1-carboxylate <=> (1R,6R)-6-Hydroxy-2-succinylcyclohexa-2,4-diene-1-carboxylate. Reaction R08166. No gene is listed for this step.
Step 4: (1R,6R)-6-Hydroxy-2-succinylcyclohexa-2,4-diene-1-carboxylate <=> 2-Succinylbenzoate. 2-Succinylbenzoate + H2O <=> (1R,6R)-6-Hydroxy-2-succinylcyclohexa-2,4-diene-1-carboxylate (R04031, EC 4.2.1.113). Catalysed by o-succinylbenzoate synthase: BOX37_31805.
Step 5: 2-Succinylbenzoate <=> 2-Succinylbenzoyl-CoA. ATP + 2-Succinylbenzoate + CoA <=> AMP + Diphosphate + 2-Succinylbenzoyl-CoA (R04030, EC 6.2.1.26). Catalysed by o-succinylbenzoate---CoA ligase: BOX37_29425.
Step 6: 2-Succinylbenzoyl-CoA <=> 1,4-Dihydroxy-2-naphthoyl-CoA. 2-Succinylbenzoyl-CoA <=> 1,4-Dihydroxy-2-naphthoyl-CoA + H2O (R07263, EC 4.1.3.36). Catalysed by naphthoate synthase: BOX37_29415.
Step 7: 1,4-Dihydroxy-2-naphthoyl-CoA <=> 1,4-Dihydroxy-2-naphthoate. 1,4-Dihydroxy-2-naphthoyl-CoA + H2O <=> 1,4-Dihydroxy-2-naphthoate + CoA (R07262, EC 3.1.2.28). Catalysed by 1,4-dihydroxy-2-naphthoyl-CoA hydrolase: BOX37_17875.
Step 8: 1,4-Dihydroxy-2-naphthoate + all-trans-Polyprenyl diphosphate <=> Demethylmenaquinol. all-trans-Polyprenyl diphosphate + 1,4-Dihydroxy-2-naphthoate <=> Demethylmenaquinol + Diphosphate + CO2 (R10757, EC 2.5.1.74). Catalysed by 1,4-dihydroxy-2-naphthoate polyprenyltransferase: BOX37_29450.
Step 9: Demethylmenaquinol <=> Menaquinol. Demethylmenaquinol + S-Adenosyl-L-methionine <=> Menaquinol + S-Adenosyl-L-homocysteine (R09736, EC 2.1.1.163). Catalysed by demethylmenaquinone methyltransferase / 2-methoxy-6-polyprenyl-1,4-benzoquinol methylase: BOX37_29370.

Shikimate pathway, phosphoenolpyruvate + erythrose-4P => chorismate (module M00022, partly present)
Step 1: Phosphoenolpyruvate + D-Erythrose 4-phosphate <=> 2-Dehydro-3-deoxy-D-arabino-heptonate 7-phosphate. Phosphoenolpyruvate + D-Erythrose 4-phosphate + H2O <=> 2-Dehydro-3-deoxy-D-arabino-heptonate 7-phosphate + Orthophosphate (R01826, EC 2.5.1.54). Catalysed by 3-deoxy-7-phosphoheptulonate synthase: BOX37_02970, BOX37_08940, BOX37_17095.
Step 2: 2-Dehydro-3-deoxy-D-arabino-heptonate 7-phosphate <=> 3-Dehydroquinate. 2-Dehydro-3-deoxy-D-arabino-heptonate 7-phosphate <=> 3-Dehydroquinate + Orthophosphate (R03083, EC 4.2.3.4). Catalysed by 3-dehydroquinate synthase: BOX37_19340; shikimate kinase / 3-dehydroquinate synthase: BOX37_19335.
Step 3: 3-Dehydroquinate <=> 3-Dehydroshikimate. 3-Dehydroquinate <=> 3-Dehydroshikimate + H2O (R03084, EC 4.2.1.10). Catalysed by 3-dehydroquinate dehydratase II: BOX37_31570.
Step 4: 3-Dehydroshikimate <=> Shikimate. Reaction R02413. No gene is listed for this step.
Step 5: Shikimate <=> Shikimate 3-phosphate. ATP + Shikimate <=> ADP + Shikimate 3-phosphate (R02412, EC 2.7.1.71). Catalysed by shikimate kinase / 3-dehydroquinate synthase: BOX37_19335.
Step 6: Shikimate 3-phosphate <=> 5-O-(1-Carboxyvinyl)-3-phosphoshikimate. Phosphoenolpyruvate + Shikimate 3-phosphate <=> Orthophosphate + 5-O-(1-Carboxyvinyl)-3-phosphoshikimate (R03460, EC 2.5.1.19). Catalysed by 3-phosphoshikimate 1-carboxyvinyltransferase: BOX37_24415.
Step 7: 5-O-(1-Carboxyvinyl)-3-phosphoshikimate <=> Chorismate. 5-O-(1-Carboxyvinyl)-3-phosphoshikimate <=> Chorismate + Orthophosphate (R01714, EC 4.2.3.5). Catalysed by chorismate synthase: BOX37_19330.

Tryptophan biosynthesis, chorismate => tryptophan (module M00023, partly present)
Step 1: Chorismate <=> Anthranilate. Chorismate + Ammonia <=> Anthranilate + Pyruvate + H2O (R00985, EC 4.1.3.27). Catalysed by anthranilate synthase component I: BOX37_09580. Alternatively: Chorismate + L-Glutamine <=> Anthranilate + Pyruvate + L-Glutamate (R00986, EC 4.1.3.27). Catalysed by anthranilate synthase component I: BOX37_09580.
Step 2: Anthranilate <=> N-(5-Phospho-D-ribosyl)anthranilate. N-(5-Phospho-D-ribosyl)anthranilate + Diphosphate <=> Anthranilate + 5-Phospho-alpha-D-ribose 1-diphosphate (R01073, EC 2.4.2.18). Catalysed by anthranilate phosphoribosyltransferase: BOX37_08905.
Step 3: N-(5-Phospho-D-ribosyl)anthranilate <=> 1-(2-Carboxyphenylamino)-1-deoxy-D-ribulose 5-phosphate (R03509, EC 5.3.1.24). Catalysed by phosphoribosylanthranilate isomerase: BOX37_08895; phosphoribosyl isomerase A: BOX37_09510.
Step 4: 1-(2-Carboxyphenylamino)-1-deoxy-D-ribulose 5-phosphate <=> Indoleglycerol phosphate. 1-(2-Carboxyphenylamino)-1-deoxy-D-ribulose 5-phosphate <=> Indoleglycerol phosphate + CO2 + H2O (R03508, EC 4.1.1.48). Catalysed by indole-3-glycerol phosphate synthase: BOX37_09590.
Step 5: Indoleglycerol phosphate <=> L-Tryptophan. L-Serine + Indoleglycerol phosphate <=> L-Tryptophan + D-Glyceraldehyde 3-phosphate + H2O (R02722, EC 4.2.1.20). Catalysed by tryptophan synthase alpha chain: BOX37_09600; tryptophan synthase beta chain: BOX37_09595.

Riboflavin biosynthesis, plants and bacteria, GTP => riboflavin/FMN/FAD (module M00125, partly present)
Step 1: GTP <=> 2,5-Diamino-6-(5-phospho-D-ribosylamino)pyrimidin-4(3H)-one. GTP + 4 H2O <=> Formate + 2,5-Diamino-6-(5-phospho-D-ribosylamino)pyrimidin-4(3H)-one + 2 Orthophosphate (R00425, EC 3.5.4.25). Catalysed by GTP cyclohydrolase II: BOX37_15970; 3,4-dihydroxy 2-butanone 4-phosphate synthase / GTP cyclohydrolase II: BOX37_19100.
Step 2: 2,5-Diamino-6-(5-phospho-D-ribosylamino)pyrimidin-4(3H)-one <=> 5-Amino-6-(5'-phosphoribosylamino)uracil. Reaction R03459. No gene is listed for this step.
Step 3: 5-Amino-6-(5'-phosphoribosylamino)uracil <=> 5-Amino-6-(5'-phospho-D-ribitylamino)uracil. Reaction R03458. No gene is listed for this step.
Step 4: 5-Amino-6-(5'-phospho-D-ribitylamino)uracil <=> 5-Amino-6-(1-D-ribitylamino)uracil. Reaction R07280. No gene is listed for this step.
